Fusobacterium nucleatum subsp. vincentii 4_1_13 (gabrielatof/MCF7-Fn-MetabolicModel): Valine, leucine, and isoleucine metabolism
Organism: Fusobacterium nucleatum
6 reactions and 7 genes.

- 2 2-methylbutanoyl-CoA(4-) + O2 → 2 2-methylcrotonoyl-CoA(4-) + 2 H2O in the cytoplasm. (S)-2-methylbutanoyl-CoA:oxygen 2,3-oxidoreductase (EC 1.3.99.2), encoded by 469606.3.peg.1143 or 469606.3.peg.1586 or 469606.3.peg.710.
- 2 isobutyryl-CoA(4-) + O2 → 2 2-Methylprop-2-enoyl-CoA + 2 H2O in the cytoplasm. acyl-CoA dehydrogenase (Isobutiryl-CoA) (EC 1.3.99.2), encoded by 469606.3.peg.1143 or 469606.3.peg.1586 or 469606.3.peg.710.
- 3-hydroxy-2-methylpropanoate + NAD+ → 2-methyl-3-oxopropanoate + H+ + NADH in the cytoplasm. 3 hydroxyisobutyrate dehydrogenase, encoded by 469606.3.peg.1425.
- 2-methylacetoacetyl-CoA(4-) + CoA → Acetyl-CoA + Propanoyl-CoA in the cytoplasm. 2-Methylacetyl-CoA thiolase (EC 2.3.1.16, 2.3.1.9), encoded by 469606.3.peg.100.
- acetoacetate + Succinyl-CoA ⇌ Acetoacetyl-CoA + Succinate in the cytoplasm. 3-oxoacid CoA-transferase (Succinyl-CoA: acetoacetate), encoded by 469606.3.peg.1851 and 469606.3.peg.1852.
- 3-Carboxy-4-methyl-2-oxopentanoate + H+ → 4-methyl-2-oxopentanoate + CO2 in the cytoplasm. 2-Oxo-4-methyl-3-carboxypentanoate decarboxylation (EC 1.1.1.85), no gene assigned.

Genes: 469606.3.peg.1143, 469606.3.peg.1586, 469606.3.peg.710, 469606.3.peg.1425, 469606.3.peg.100, 469606.3.peg.1851, 469606.3.peg.1852